AGORA 1.03 Bacteroides sp. D1: Histidine metabolism
Organism: Bacteroides sp. D1
14 reactions and 16 genes.

1. ATP phosphoribosyltransferase (ATPPRT), EC 2.4.2.17
   ATP + 5-Phospho-alpha-D-ribose 1-diphosphate -> Diphosphate + 1-(5-Phosphoribosyl)-ATP  (cytosol)
   Genes: 556258.5.peg.1289

2. phosphoribosyl-ATP pyrophosphatase (PRATPP), EC 3.6.1.31
   H2O + 1-(5-Phosphoribosyl)-ATP -> H+ + Diphosphate + 1-(5-Phosphoribosyl)-AMP  (cytosol)
   Genes: 556258.5.peg.2444

3. phosphoribosyl-AMP cyclohydrolase (PRAMPC), EC 3.5.4.19
   H2O + 1-(5-Phosphoribosyl)-AMP -> 1-(5-Phosphoribosyl)-5-[(5-phosphoribosylamino)methylideneamino]imidazole-4-carboxamide  (cytosol)
   Genes: 556258.5.peg.2444

4. 1-(5-phosphoribosyl)-5-[(5-phosphoribosylamino)methylideneamino)imidazole-4-carboxamide isomerase (PRMICI), EC 5.3.1.16
   1-(5-Phosphoribosyl)-5-[(5-phosphoribosylamino)methylideneamino]imidazole-4-carboxamide <-> 5-[(5-phospho-1-deoxyribulos-1-ylamino)methylideneamino]-1-(5-phosphoribosyl)imidazole-4-carboxamide  (cytosol)
   Genes: 556258.5.peg.2442

5. Imidazole-glycerol-3-phosphate synthase (IG3PS), EC 2.4.2.-, 4.1.3.-, 4.3.2.
   L-glutamine + 5-[(5-phospho-1-deoxyribulos-1-ylamino)methylideneamino]-1-(5-phosphoribosyl)imidazole-4-carboxamide -> 5-Amino-1-(5-Phospho-D-ribosyl)imidazole-4-carboxamide + D-erythro-1-(Imidazol-4-yl)glycerol 3-phosphate + L-glutamate(1-) + H+  (cytosol)
   Genes: 556258.5.peg.1764 or 556258.5.peg.2441 or 556258.5.peg.4239 or 556258.5.peg.4595

6. imidazoleglycerol-phosphate dehydratase (IGPDH), EC 4.2.1.19
   D-erythro-1-(Imidazol-4-yl)glycerol 3-phosphate -> H2O + 3-(Imidazol-4-yl)-2-oxopropyl phosphate  (cytosol)
   Genes: 556258.5.peg.1292

7. Histidinol-phosphate aminotransferase (EC 2.6.1.9) (HSTPTr)
   2-Oxoglutarate + L-Histidinol phosphate <-> L-glutamate(1-) + 3-(Imidazol-4-yl)-2-oxopropyl phosphate  (cytosol)
   Genes: 556258.5.peg.1291 or 556258.5.peg.92

8. histidinol-phosphatase (HISTP), EC 3.1.3.15
   H2O + L-Histidinol phosphate -> L-Histidinol + phosphate  (cytosol)
   Genes: 556258.5.peg.1292 or 556258.5.peg.1756 or 556258.5.peg.2321

9. histidinol dehydrogenase (HISTD), EC 1.1.1.23
   H2O + L-Histidinol + 2 NAD+ -> 3 H+ + L-histidine + 2 NADH  (cytosol)
   Genes: 556258.5.peg.1290

10. Histidase (HISD)
   L-histidine -> Ammonium + Urocanate  (cytosol)
   Genes: 556258.5.peg.799

11. Urocanase (URCN), EC 4.2.1.49
   H2O + Urocanate -> 4-Imidazolone-5-propanoate  (cytosol)
   Genes: 556258.5.peg.795

12. Imidazolonepropionase (IZPN), EC 3.5.2, 3.5.2.7
   4-Imidazolone-5-propanoate + H2O -> N-Formimidoyl-L-glutamate + H+  (cytosol)
   Genes: 556258.5.peg.797

13. L-histidinol:NAD+ oxidoreductase (HISTDOX)
   L-Histidinol + NAD+ <-> H+ + L-Histidinal + NADH  (cytosol)
   Genes: 556258.5.peg.1290

14. L-histidinal:NAD+ oxidoreductase (HISTLOX)
   H2O + L-Histidinal + NAD+ -> 2 H+ + L-histidine + NADH  (cytosol)
   Genes: 556258.5.peg.1290

Genes: 556258.5.peg.1289, 556258.5.peg.799, 556258.5.peg.1290, 556258.5.peg.1292, 556258.5.peg.1756, 556258.5.peg.2321, 556258.5.peg.1291, 556258.5.peg.92, 556258.5.peg.1764, 556258.5.peg.2441, 556258.5.peg.4239, 556258.5.peg.4595, 556258.5.peg.797, 556258.5.peg.2444, 556258.5.peg.2442, 556258.5.peg.795